One subsystem of Universal-model-MNXref-all (YunliEricHsieh/IMIC), a genome-scale metabolic model of an organism or community that the file does not name: 9438 reactions (part 2 of 38).
The model file names no subsystems; reactions are grouped by the subsystem or pathway that their identifiers have in BiGG, VMH, KEGG or MetaCyc, so a group may be only a fragment of its pathway.

249. MNXR105731_e
   L-Leucine [cytosol] + Na(+) [cytosol] + L-glutamine [extracellular space] ⇌ L-glutamine [cytosol] + L-Leucine [extracellular space] + Na(+) [extracellular space]

250. MNXR105732_e
   L-Leucine [cytosol] + Na(+) [cytosol] + L-serine [extracellular space] ⇌ L-serine [cytosol] + L-Leucine [extracellular space] + Na(+) [extracellular space]

251. MNXR105733_e
   L-Leucine [cytosol] + Na(+) [cytosol] + L-methionine [extracellular space] ⇌ L-methionine [cytosol] + L-Leucine [extracellular space] + Na(+) [extracellular space]

252. MNXR105734_e
   L-Leucine [cytosol] + Na(+) [cytosol] + L-tryptophan [extracellular space] ⇌ L-tryptophan [cytosol] + L-Leucine [extracellular space] + Na(+) [extracellular space]

253. MNXR105735_e
   L-Leucine [cytosol] + Na(+) [cytosol] + L-phenylalanine [extracellular space] ⇌ L-phenylalanine [cytosol] + L-Leucine [extracellular space] + Na(+) [extracellular space]

254. MNXR105736_e
   L-Leucine [cytosol] + Na(+) [cytosol] + L-tyrosine [extracellular space] ⇌ L-tyrosine [cytosol] + L-Leucine [extracellular space] + Na(+) [extracellular space]

255. MNXR105737_e
   L-Leucine [cytosol] + Na(+) [cytosol] + L-cysteine [extracellular space] ⇌ L-cysteine [cytosol] + L-Leucine [extracellular space] + Na(+) [extracellular space]

256. MNXR105738_e
   L-Leucine [cytosol] + Na(+) [cytosol] + L-proline [extracellular space] ⇌ L-proline [cytosol] + L-Leucine [extracellular space] + Na(+) [extracellular space]

257. MNXR105739_e
   L-Leucine [cytosol] + Na(+) [cytosol] + L-asparagine [extracellular space] ⇌ L-asparagine [cytosol] + L-Leucine [extracellular space] + Na(+) [extracellular space]

258. MNXR105740_e
   L-Leucine [cytosol] + Na(+) [cytosol] + L-valine [extracellular space] ⇌ L-valine [cytosol] + L-Leucine [extracellular space] + Na(+) [extracellular space]

259. MNXR105741_e
   L-Leucine [cytosol] + Na(+) [cytosol] + L-threonine [extracellular space] ⇌ L-threonine [cytosol] + L-Leucine [extracellular space] + Na(+) [extracellular space]

260. MNXR105742_e
   L-Leucine [cytosol] + Na(+) [cytosol] + L-homoserine [extracellular space] ⇌ L-homoserine [cytosol] + L-Leucine [extracellular space] + Na(+) [extracellular space]

261. MNXR105743_e
   L-Leucine [cytosol] + Na(+) [cytosol] + L-isoleucine [extracellular space] ⇌ L-isoleucine [cytosol] + L-Leucine [extracellular space] + Na(+) [extracellular space]

262. MNXR105753_e
   L-Leucine [cytosol] + L-proline [extracellular space] + Na(+) [extracellular space] ⇌ L-proline [cytosol] + Na(+) [cytosol] + L-Leucine [extracellular space]

263. MNXR105764_e
   L-Leucine [cytosol] + L-asparagine [extracellular space] + Na(+) [extracellular space] ⇌ L-asparagine [cytosol] + Na(+) [cytosol] + L-Leucine [extracellular space]

264. MNXR105778_e
   L-Leucine [cytosol] + L-valine [extracellular space] + Na(+) [extracellular space] ⇌ L-valine [cytosol] + Na(+) [cytosol] + L-Leucine [extracellular space]

265. MNXR105789_e
   L-Leucine [cytosol] + L-threonine [extracellular space] + Na(+) [extracellular space] ⇌ L-threonine [cytosol] + Na(+) [cytosol] + L-Leucine [extracellular space]

266. MNXR105803_e
   L-Leucine [cytosol] + Na(+) [extracellular space] + L-homoserine [extracellular space] ⇌ Na(+) [cytosol] + L-homoserine [cytosol] + L-Leucine [extracellular space]

267. MNXR105818_e
   L-Leucine [cytosol] + Na(+) [extracellular space] + L-isoleucine [extracellular space] ⇌ Na(+) [cytosol] + L-isoleucine [cytosol] + L-Leucine [extracellular space]

268. MNXR105868_e
   L-lysine [cytosol] + L-Leucine [extracellular space] + Na(+) [extracellular space] ⇌ L-Leucine [cytosol] + Na(+) [cytosol] + L-lysine [extracellular space]

269. MNXR101255_e
   L-lysine [cytosol] + 2 Na(+) [cytosol] + chloride [cytosol] ⇌ L-lysine [extracellular space] + 2 Na(+) [extracellular space] + chloride [extracellular space]

270. MNXR101265_e
   H(+) [cytosol] + L-lysine [cytosol] + ADP [cytosol] + phosphate [cytosol] ⇌ ATP [cytosol] + H2O [cytosol] + L-lysine [extracellular space]

271. MNXR101266_e
   H(+) [cytosol] + L-lysine [cytosol] ⇌ H(+) [extracellular space] + L-lysine [extracellular space]

272. MNXR101267_e
   H(+) [cytosol] + L-lysine [extracellular space] ⇌ L-lysine [cytosol] + H(+) [extracellular space]

273. MNXR101268_e
   L-lysine [cytosol] + Na(+) [cytosol] ⇌ L-lysine [extracellular space] + Na(+) [extracellular space]

274. MNXR104345_e
   L-lysine [cytosol] + Na(+) [extracellular space] + L-serine [extracellular space] ⇌ Na(+) [cytosol] + L-serine [cytosol] + L-lysine [extracellular space]

275. MNXR105607_e
   L-lysine [cytosol] + L-ornithine [extracellular space] ⇌ L-ornithine [cytosol] + L-lysine [extracellular space]

276. MNXR105608_e
   L-lysine [cytosol] + L-histidine [extracellular space] ⇌ L-histidine [cytosol] + L-lysine [extracellular space]

277. MNXR105609_e
   L-lysine [cytosol] + L-citrulline [extracellular space] ⇌ L-citrulline [cytosol] + L-lysine [extracellular space]

278. MNXR105824_e
   L-lysine [cytosol] + Na(+) [extracellular space] + glycine [extracellular space] ⇌ Na(+) [cytosol] + glycine [cytosol] + L-lysine [extracellular space]

279. MNXR105834_e
   L-lysine [cytosol] + Na(+) [extracellular space] + L-glutamine [extracellular space] ⇌ Na(+) [cytosol] + L-glutamine [cytosol] + L-lysine [extracellular space]

280. MNXR105843_e
   L-lysine [cytosol] + Na(+) [extracellular space] + L-methionine [extracellular space] ⇌ Na(+) [cytosol] + L-methionine [cytosol] + L-lysine [extracellular space]

281. MNXR105848_e
   L-lysine [cytosol] + Na(+) [extracellular space] + L-tryptophan [extracellular space] ⇌ Na(+) [cytosol] + L-tryptophan [cytosol] + L-lysine [extracellular space]

282. MNXR105853_e
   L-lysine [cytosol] + Na(+) [extracellular space] + L-phenylalanine [extracellular space] ⇌ Na(+) [cytosol] + L-phenylalanine [cytosol] + L-lysine [extracellular space]

283. MNXR105858_e
   L-lysine [cytosol] + Na(+) [extracellular space] + L-tyrosine [extracellular space] ⇌ Na(+) [cytosol] + L-tyrosine [cytosol] + L-lysine [extracellular space]

284. MNXR105863_e
   L-lysine [cytosol] + Na(+) [extracellular space] + L-cysteine [extracellular space] ⇌ Na(+) [cytosol] + L-cysteine [cytosol] + L-lysine [extracellular space]

285. MNXR105873_e
   L-lysine [cytosol] + L-proline [extracellular space] + Na(+) [extracellular space] ⇌ L-proline [cytosol] + Na(+) [cytosol] + L-lysine [extracellular space]

286. MNXR105878_e
   L-lysine [cytosol] + L-asparagine [extracellular space] + Na(+) [extracellular space] ⇌ L-asparagine [cytosol] + Na(+) [cytosol] + L-lysine [extracellular space]

287. MNXR105883_e
   L-lysine [cytosol] + L-valine [extracellular space] + Na(+) [extracellular space] ⇌ L-valine [cytosol] + Na(+) [cytosol] + L-lysine [extracellular space]

288. MNXR105888_e
   L-lysine [cytosol] + L-threonine [extracellular space] + Na(+) [extracellular space] ⇌ L-threonine [cytosol] + Na(+) [cytosol] + L-lysine [extracellular space]

289. MNXR105893_e
   L-lysine [cytosol] + Na(+) [extracellular space] + L-homoserine [extracellular space] ⇌ Na(+) [cytosol] + L-homoserine [cytosol] + L-lysine [extracellular space]

290. MNXR105898_e
   L-lysine [cytosol] + Na(+) [extracellular space] + L-isoleucine [extracellular space] ⇌ Na(+) [cytosol] + L-isoleucine [cytosol] + L-lysine [extracellular space]

291. MNXR105903_e
   L-lysine [cytosol] + glycine [extracellular space] ⇌ glycine [cytosol] + L-lysine [extracellular space]

292. MNXR105905_e
   L-lysine [cytosol] + L-glutamine [extracellular space] ⇌ L-glutamine [cytosol] + L-lysine [extracellular space]

293. MNXR105906_e
   L-lysine [cytosol] + L-serine [extracellular space] ⇌ L-serine [cytosol] + L-lysine [extracellular space]

294. MNXR105907_e
   L-lysine [cytosol] + L-methionine [extracellular space] ⇌ L-methionine [cytosol] + L-lysine [extracellular space]

295. MNXR105908_e
   L-lysine [cytosol] + L-tryptophan [extracellular space] ⇌ L-tryptophan [cytosol] + L-lysine [extracellular space]

296. MNXR105909_e
   L-lysine [cytosol] + L-phenylalanine [extracellular space] ⇌ L-phenylalanine [cytosol] + L-lysine [extracellular space]

297. MNXR105910_e
   L-lysine [cytosol] + L-tyrosine [extracellular space] ⇌ L-tyrosine [cytosol] + L-lysine [extracellular space]

298. MNXR105911_e
   L-lysine [cytosol] + L-cysteine [extracellular space] ⇌ L-cysteine [cytosol] + L-lysine [extracellular space]

299. MNXR105912_e
   L-lysine [cytosol] + L-Leucine [extracellular space] ⇌ L-Leucine [cytosol] + L-lysine [extracellular space]

300. MNXR105913_e
   L-lysine [cytosol] + L-proline [extracellular space] ⇌ L-proline [cytosol] + L-lysine [extracellular space]

301. MNXR105914_e
   L-lysine [cytosol] + L-asparagine [extracellular space] ⇌ L-asparagine [cytosol] + L-lysine [extracellular space]

302. MNXR105915_e
   L-lysine [cytosol] + L-valine [extracellular space] ⇌ L-valine [cytosol] + L-lysine [extracellular space]

303. MNXR105916_e
   L-lysine [cytosol] + L-threonine [extracellular space] ⇌ L-threonine [cytosol] + L-lysine [extracellular space]

304. MNXR105917_e
   L-lysine [cytosol] + L-homoserine [extracellular space] ⇌ L-homoserine [cytosol] + L-lysine [extracellular space]

305. MNXR105918_e
   L-lysine [cytosol] + L-isoleucine [extracellular space] ⇌ L-isoleucine [cytosol] + L-lysine [extracellular space]

306. MNXR106275_e
   H(+) [cytosol] + L-arginine [cytosol] + L-lysine [extracellular space] ⇌ L-lysine [cytosol] + H(+) [extracellular space] + L-arginine [extracellular space]

307. MNXR106276_e
   H(+) [cytosol] + L-ornithine [cytosol] + L-lysine [extracellular space] ⇌ L-lysine [cytosol] + H(+) [extracellular space] + L-ornithine [extracellular space]

308. MNXR106277_e
   H(+) [cytosol] + L-histidine [cytosol] + L-lysine [extracellular space] ⇌ L-lysine [cytosol] + H(+) [extracellular space] + L-histidine [extracellular space]

309. MNXR106278_e
   H(+) [cytosol] + L-citrulline [cytosol] + L-lysine [extracellular space] ⇌ L-lysine [cytosol] + H(+) [extracellular space] + L-citrulline [extracellular space]

310. MNXR106279_e
   H(+) [cytosol] + L-lysine [cytosol] + L-arginine [extracellular space] ⇌ L-arginine [cytosol] + H(+) [extracellular space] + L-lysine [extracellular space]

311. MNXR106282_e
   H(+) [cytosol] + L-lysine [cytosol] + L-ornithine [extracellular space] ⇌ L-ornithine [cytosol] + H(+) [extracellular space] + L-lysine [extracellular space]

312. MNXR106285_e
   H(+) [cytosol] + L-lysine [cytosol] + L-histidine [extracellular space] ⇌ L-histidine [cytosol] + H(+) [extracellular space] + L-lysine [extracellular space]

313. MNXR106289_e
   H(+) [cytosol] + L-lysine [cytosol] + L-citrulline [extracellular space] ⇌ L-citrulline [cytosol] + H(+) [extracellular space] + L-lysine [extracellular space]

314. MNXR123992_e
   L-lysine [cytosol] + cadaverine [extracellular space] ⇌ cadaverine [cytosol] + L-lysine [extracellular space]

315. MNXR180581_e
   L-lysine [cytosol] + ATP [cytosol] ⇌ ADP [cytosol] + L-lysine [extracellular space]

316. MNXR180582_e
   L-lysine [cytosol] + ATP [extracellular space] ⇌ L-lysine [extracellular space] + ADP [extracellular space]

317. MNXR188333_e
   L-lysine [cytosol] ⇌ L-lysine [extracellular space]

318. MNXR95944_e
   L-lysine [cytosol] + L-arginine [extracellular space] ⇌ L-arginine [cytosol] + L-lysine [extracellular space]

319. MNXR96445_e
   H(+) [cytosol] + L-lysine [cytosol] + cadaverine [extracellular space] ⇌ cadaverine [cytosol] + H(+) [extracellular space] + L-lysine [extracellular space]

320. MNXR123999_e
   H(+) [cytosol] + cadaverine [cytosol] ⇌ H(+) [extracellular space] + cadaverine [extracellular space]

321. MNXR153813_e
   H(+) [cytosol] + ADP [cytosol] + phosphate [cytosol] + cadaverine [cytosol] ⇌ ATP [cytosol] + H2O [cytosol] + cadaverine [extracellular space]

322. MNXR194008_e
   H(+) [cytosol] + cadaverine [extracellular space] ⇌ cadaverine [cytosol] + H(+) [extracellular space]

323. MNXR97147_e
   cadaverine [cytosol] ⇌ cadaverine [extracellular space]

324. MNXR100264_e
   H(+) [cytosol] + L-glutamine [cytosol] + L-arginine [extracellular space] ⇌ L-arginine [cytosol] + H(+) [extracellular space] + L-glutamine [extracellular space]

325. MNXR100248_e
   2 Na(+) [cytosol] + L-glutamine [cytosol] + chloride [cytosol] ⇌ 2 Na(+) [extracellular space] + L-glutamine [extracellular space] + chloride [extracellular space]

326. MNXR100249_e
   Na(+) [cytosol] + L-glutamine [cytosol] + L-cysteine [extracellular space] ⇌ L-cysteine [cytosol] + Na(+) [extracellular space] + L-glutamine [extracellular space]

327. MNXR100251_e
   Na(+) [cytosol] + L-glutamine [cytosol] + L-serine [extracellular space] ⇌ L-serine [cytosol] + Na(+) [extracellular space] + L-glutamine [extracellular space]

328. MNXR100255_e
   L-threonine [cytosol] + Na(+) [extracellular space] + L-glutamine [extracellular space] ⇌ Na(+) [cytosol] + L-glutamine [cytosol] + L-threonine [extracellular space]

329. MNXR104349_e
   L-threonine [cytosol] + Na(+) [extracellular space] + L-serine [extracellular space] ⇌ Na(+) [cytosol] + L-serine [cytosol] + L-threonine [extracellular space]

330. MNXR104837_e
   L-threonine [cytosol] + 2 Na(+) [cytosol] + chloride [cytosol] ⇌ L-threonine [extracellular space] + 2 Na(+) [extracellular space] + chloride [extracellular space]

331. MNXR104838_e
   L-threonine [cytosol] + Na(+) [cytosol] + L-cysteine [extracellular space] ⇌ L-cysteine [cytosol] + L-threonine [extracellular space] + Na(+) [extracellular space]

332. MNXR104839_e
   L-threonine [cytosol] + Na(+) [cytosol] + L-glutamine [extracellular space] ⇌ L-glutamine [cytosol] + L-threonine [extracellular space] + Na(+) [extracellular space]

333. MNXR104840_e
   L-threonine [cytosol] + L-glutamine [extracellular space] ⇌ L-glutamine [cytosol] + L-threonine [extracellular space]

334. MNXR104841_e
   L-threonine [cytosol] + glycine [extracellular space] ⇌ glycine [cytosol] + L-threonine [extracellular space]

335. MNXR104842_e
   L-threonine [cytosol] + Na(+) [cytosol] ⇌ L-threonine [extracellular space] + Na(+) [extracellular space]

336. MNXR104844_e
   L-threonine [cytosol] + L-phenylalanine [extracellular space] ⇌ L-phenylalanine [cytosol] + L-threonine [extracellular space]

337. MNXR104847_e
   L-threonine [cytosol] + Na(+) [cytosol] + L-serine [extracellular space] ⇌ L-serine [cytosol] + L-threonine [extracellular space] + Na(+) [extracellular space]

338. MNXR104849_e
   H(+) [cytosol] + L-threonine [cytosol] + ADP [cytosol] + phosphate [cytosol] ⇌ ATP [cytosol] + H2O [cytosol] + L-threonine [extracellular space]

339. MNXR104850_e
   H(+) [cytosol] + L-threonine [cytosol] ⇌ H(+) [extracellular space] + L-threonine [extracellular space]

340. MNXR104851_e
   H(+) [cytosol] + L-threonine [extracellular space] ⇌ L-threonine [cytosol] + H(+) [extracellular space]

341. MNXR104852_e
   L-threonine [cytosol] ⇌ L-threonine [extracellular space]

342. MNXR105548_e
   L-threonine [cytosol] + L-serine [extracellular space] ⇌ L-serine [cytosol] + L-threonine [extracellular space]

343. MNXR105558_e
   L-threonine [cytosol] + L-methionine [extracellular space] ⇌ L-methionine [cytosol] + L-threonine [extracellular space]

344. MNXR105568_e
   L-threonine [cytosol] + L-tryptophan [extracellular space] ⇌ L-tryptophan [cytosol] + L-threonine [extracellular space]

345. MNXR105578_e
   L-threonine [cytosol] + L-tyrosine [extracellular space] ⇌ L-tyrosine [cytosol] + L-threonine [extracellular space]

346. MNXR105585_e
   L-threonine [cytosol] + L-cysteine [extracellular space] ⇌ L-cysteine [cytosol] + L-threonine [extracellular space]

347. MNXR105594_e
   L-proline [cytosol] + L-threonine [extracellular space] ⇌ L-threonine [cytosol] + L-proline [extracellular space]

348. MNXR100286_e
   L-proline [cytosol] + Na(+) [extracellular space] + L-glutamate [extracellular space] ⇌ Na(+) [cytosol] + L-glutamate [cytosol] + L-proline [extracellular space]

349. MNXR103192_e
   L-proline [cytosol] + 2 Na(+) [cytosol] + chloride [cytosol] ⇌ L-proline [extracellular space] + 2 Na(+) [extracellular space] + chloride [extracellular space]

350. MNXR103197_e
   L-proline [cytosol] + Na(+) [cytosol] ⇌ L-proline [extracellular space] + Na(+) [extracellular space]

351. MNXR103210_e
   H(+) [cytosol] + L-proline [cytosol] + ADP [cytosol] + phosphate [cytosol] ⇌ ATP [cytosol] + H2O [cytosol] + L-proline [extracellular space]

352. MNXR103212_e
   L-proline [cytosol] + 2 Na(+) [cytosol] ⇌ L-proline [extracellular space] + 2 Na(+) [extracellular space]

353. MNXR105403_e
   L-proline [cytosol] + L-glutamate [extracellular space] ⇌ L-glutamate [cytosol] + L-proline [extracellular space]

354. MNXR105511_e
   L-proline [cytosol] + glycine [extracellular space] ⇌ glycine [cytosol] + L-proline [extracellular space]

355. MNXR105534_e
   L-proline [cytosol] + L-glutamine [extracellular space] ⇌ L-glutamine [cytosol] + L-proline [extracellular space]

356. MNXR105545_e
   L-proline [cytosol] + L-serine [extracellular space] ⇌ L-serine [cytosol] + L-proline [extracellular space]

357. MNXR105555_e
   L-proline [cytosol] + L-methionine [extracellular space] ⇌ L-methionine [cytosol] + L-proline [extracellular space]

358. MNXR105565_e
   L-proline [cytosol] + L-tryptophan [extracellular space] ⇌ L-tryptophan [cytosol] + L-proline [extracellular space]

359. MNXR105571_e
   L-proline [cytosol] + L-phenylalanine [extracellular space] ⇌ L-phenylalanine [cytosol] + L-proline [extracellular space]

360. MNXR105575_e
   L-proline [cytosol] + L-tyrosine [extracellular space] ⇌ L-tyrosine [cytosol] + L-proline [extracellular space]

361. MNXR105582_e
   L-proline [cytosol] + L-cysteine [extracellular space] ⇌ L-cysteine [cytosol] + L-proline [extracellular space]

362. MNXR105592_e
   L-asparagine [cytosol] + L-proline [extracellular space] ⇌ L-proline [cytosol] + L-asparagine [extracellular space]

363. MNXR105597_e
   L-asparagine [cytosol] + L-valine [extracellular space] ⇌ L-valine [cytosol] + L-asparagine [extracellular space]

364. MNXR105598_e
   L-asparagine [cytosol] + L-threonine [extracellular space] ⇌ L-threonine [cytosol] + L-asparagine [extracellular space]

365. MNXR105599_e
   L-asparagine [cytosol] + L-homoserine [extracellular space] ⇌ L-homoserine [cytosol] + L-asparagine [extracellular space]

366. MNXR105600_e
   L-asparagine [cytosol] + L-isoleucine [extracellular space] ⇌ L-isoleucine [cytosol] + L-asparagine [extracellular space]

367. MNXR105624_e
   L-asparagine [cytosol] + Na(+) [extracellular space] + glycine [extracellular space] ⇌ Na(+) [cytosol] + glycine [cytosol] + L-asparagine [extracellular space]

368. MNXR105669_e
   L-asparagine [cytosol] + Na(+) [extracellular space] + L-methionine [extracellular space] ⇌ Na(+) [cytosol] + L-methionine [cytosol] + L-asparagine [extracellular space]

369. MNXR105684_e
   L-asparagine [cytosol] + Na(+) [extracellular space] + L-tryptophan [extracellular space] ⇌ Na(+) [cytosol] + L-tryptophan [cytosol] + L-asparagine [extracellular space]

370. MNXR105699_e
   L-asparagine [cytosol] + Na(+) [extracellular space] + L-phenylalanine [extracellular space] ⇌ Na(+) [cytosol] + L-phenylalanine [cytosol] + L-asparagine [extracellular space]

371. MNXR105714_e
   L-asparagine [cytosol] + Na(+) [extracellular space] + L-tyrosine [extracellular space] ⇌ Na(+) [cytosol] + L-tyrosine [cytosol] + L-asparagine [extracellular space]

372. MNXR105754_e
   L-asparagine [cytosol] + L-proline [extracellular space] + Na(+) [extracellular space] ⇌ L-proline [cytosol] + Na(+) [cytosol] + L-asparagine [extracellular space]

373. MNXR105759_e
   L-asparagine [cytosol] + Na(+) [cytosol] + glycine [extracellular space] ⇌ glycine [cytosol] + L-asparagine [extracellular space] + Na(+) [extracellular space]

374. MNXR105760_e
   L-asparagine [cytosol] + Na(+) [cytosol] + L-methionine [extracellular space] ⇌ L-methionine [cytosol] + L-asparagine [extracellular space] + Na(+) [extracellular space]

375. MNXR105761_e
   L-asparagine [cytosol] + Na(+) [cytosol] + L-tryptophan [extracellular space] ⇌ L-tryptophan [cytosol] + L-asparagine [extracellular space] + Na(+) [extracellular space]

376. MNXR105762_e
   L-asparagine [cytosol] + Na(+) [cytosol] + L-phenylalanine [extracellular space] ⇌ L-phenylalanine [cytosol] + L-asparagine [extracellular space] + Na(+) [extracellular space]

377. MNXR105763_e
   L-asparagine [cytosol] + Na(+) [cytosol] + L-tyrosine [extracellular space] ⇌ L-tyrosine [cytosol] + L-asparagine [extracellular space] + Na(+) [extracellular space]

378. MNXR105765_e
   L-asparagine [cytosol] + Na(+) [cytosol] + L-proline [extracellular space] ⇌ L-proline [cytosol] + L-asparagine [extracellular space] + Na(+) [extracellular space]

379. MNXR105766_e
   L-asparagine [cytosol] + Na(+) [cytosol] + L-valine [extracellular space] ⇌ L-valine [cytosol] + L-asparagine [extracellular space] + Na(+) [extracellular space]

380. MNXR105767_e
   L-asparagine [cytosol] + Na(+) [cytosol] + L-homoserine [extracellular space] ⇌ L-homoserine [cytosol] + L-asparagine [extracellular space] + Na(+) [extracellular space]

381. MNXR105768_e
   L-asparagine [cytosol] + Na(+) [cytosol] + L-isoleucine [extracellular space] ⇌ L-isoleucine [cytosol] + L-asparagine [extracellular space] + Na(+) [extracellular space]

382. MNXR105780_e
   L-asparagine [cytosol] + L-valine [extracellular space] + Na(+) [extracellular space] ⇌ L-valine [cytosol] + Na(+) [cytosol] + L-asparagine [extracellular space]

383. MNXR105805_e
   L-asparagine [cytosol] + Na(+) [extracellular space] + L-homoserine [extracellular space] ⇌ Na(+) [cytosol] + L-homoserine [cytosol] + L-asparagine [extracellular space]

384. MNXR105820_e
   L-asparagine [cytosol] + Na(+) [extracellular space] + L-isoleucine [extracellular space] ⇌ Na(+) [cytosol] + L-isoleucine [cytosol] + L-asparagine [extracellular space]

385. MNXR105879_e
   L-asparagine [cytosol] + Na(+) [cytosol] + L-arginine [extracellular space] ⇌ L-arginine [cytosol] + L-asparagine [extracellular space] + Na(+) [extracellular space]

386. MNXR105880_e
   L-asparagine [cytosol] + Na(+) [cytosol] + L-ornithine [extracellular space] ⇌ L-ornithine [cytosol] + L-asparagine [extracellular space] + Na(+) [extracellular space]

387. MNXR105881_e
   L-histidine [cytosol] + L-asparagine [extracellular space] + Na(+) [extracellular space] ⇌ L-asparagine [cytosol] + Na(+) [cytosol] + L-histidine [extracellular space]

388. MNXR100644_e
   H(+) [cytosol] + L-histidine [cytosol] + ADP [cytosol] + phosphate [cytosol] ⇌ ATP [cytosol] + H2O [cytosol] + L-histidine [extracellular space]

389. MNXR100646_e
   L-histidine [cytosol] + Na(+) [cytosol] ⇌ L-histidine [extracellular space] + Na(+) [extracellular space]

390. MNXR100647_e
   H(+) [cytosol] + L-histidine [extracellular space] ⇌ L-histidine [cytosol] + H(+) [extracellular space]

391. MNXR100648_e
   H(+) [cytosol] + L-histidine [extracellular space] + 2 Na(+) [extracellular space] ⇌ L-histidine [cytosol] + 2 Na(+) [cytosol] + H(+) [extracellular space]

392. MNXR100649_e
   L-histidine [cytosol] ⇌ L-histidine [extracellular space]

393. MNXR100650_e
   L-histidine [cytosol] + Na(+) [cytosol] + L-arginine [extracellular space] ⇌ L-arginine [cytosol] + L-histidine [extracellular space] + Na(+) [extracellular space]

394. MNXR100651_e
   H(+) [cytosol] + L-histidine [cytosol] + L-arginine [extracellular space] ⇌ L-arginine [cytosol] + H(+) [extracellular space] + L-histidine [extracellular space]

395. MNXR105610_e
   L-histidine [cytosol] + L-arginine [extracellular space] ⇌ L-arginine [cytosol] + L-histidine [extracellular space]

396. MNXR105612_e
   L-histidine [cytosol] + L-ornithine [extracellular space] ⇌ L-ornithine [cytosol] + L-histidine [extracellular space]

397. MNXR105613_e
   L-histidine [cytosol] + L-citrulline [extracellular space] ⇌ L-citrulline [cytosol] + L-histidine [extracellular space]

398. MNXR105827_e
   L-histidine [cytosol] + Na(+) [extracellular space] + glycine [extracellular space] ⇌ Na(+) [cytosol] + glycine [cytosol] + L-histidine [extracellular space]

399. MNXR105837_e
   L-histidine [cytosol] + Na(+) [extracellular space] + L-glutamine [extracellular space] ⇌ Na(+) [cytosol] + L-glutamine [cytosol] + L-histidine [extracellular space]

400. MNXR105841_e
   L-histidine [cytosol] + Na(+) [extracellular space] + L-serine [extracellular space] ⇌ Na(+) [cytosol] + L-serine [cytosol] + L-histidine [extracellular space]

401. MNXR105846_e
   L-histidine [cytosol] + Na(+) [extracellular space] + L-methionine [extracellular space] ⇌ Na(+) [cytosol] + L-methionine [cytosol] + L-histidine [extracellular space]

402. MNXR105851_e
   L-histidine [cytosol] + Na(+) [extracellular space] + L-tryptophan [extracellular space] ⇌ Na(+) [cytosol] + L-tryptophan [cytosol] + L-histidine [extracellular space]

403. MNXR105856_e
   L-histidine [cytosol] + Na(+) [extracellular space] + L-phenylalanine [extracellular space] ⇌ Na(+) [cytosol] + L-phenylalanine [cytosol] + L-histidine [extracellular space]

404. MNXR105861_e
   L-histidine [cytosol] + Na(+) [extracellular space] + L-tyrosine [extracellular space] ⇌ Na(+) [cytosol] + L-tyrosine [cytosol] + L-histidine [extracellular space]

405. MNXR105866_e
   L-histidine [cytosol] + Na(+) [extracellular space] + L-cysteine [extracellular space] ⇌ Na(+) [cytosol] + L-cysteine [cytosol] + L-histidine [extracellular space]

406. MNXR105871_e
   L-Leucine [cytosol] + Na(+) [cytosol] + L-histidine [extracellular space] ⇌ L-histidine [cytosol] + L-Leucine [extracellular space] + Na(+) [extracellular space]

407. MNXR105869_e
   L-Leucine [cytosol] + Na(+) [cytosol] + L-arginine [extracellular space] ⇌ L-arginine [cytosol] + L-Leucine [extracellular space] + Na(+) [extracellular space]

408. MNXR105870_e
   L-Leucine [cytosol] + Na(+) [cytosol] + L-ornithine [extracellular space] ⇌ L-ornithine [cytosol] + L-Leucine [extracellular space] + Na(+) [extracellular space]

409. MNXR105872_e
   L-Leucine [cytosol] + Na(+) [cytosol] + L-citrulline [extracellular space] ⇌ L-citrulline [cytosol] + L-Leucine [extracellular space] + Na(+) [extracellular space]

410. MNXR105928_e
   L-Leucine [cytosol] + L-arginine [extracellular space] ⇌ L-arginine [cytosol] + L-Leucine [extracellular space]

411. MNXR105958_e
   L-Leucine [cytosol] + L-histidine [extracellular space] ⇌ L-histidine [cytosol] + L-Leucine [extracellular space]

412. MNXR105974_e
   L-Leucine [cytosol] + L-citrulline [extracellular space] ⇌ L-citrulline [cytosol] + L-Leucine [extracellular space]

413. MNXR153973_e
   L-Leucine [cytosol] + N(pros)-methyl-L-histidine [extracellular space] ⇌ N(pros)-methyl-L-histidine [cytosol] + L-Leucine [extracellular space]

414. MNXR155152_e
   3-O-methyldopa [cytosol] + L-Leucine [extracellular space] ⇌ L-Leucine [cytosol] + 3-O-methyldopa [extracellular space]

415. MNXR155153_e
   3-O-methyldopa [cytosol] ⇌ 3-O-methyldopa [extracellular space]

416. MNXR159164_e
   L-Leucine [cytosol] + Na(+) [cytosol] + chloride [cytosol] ⇌ L-Leucine [extracellular space] + Na(+) [extracellular space] + chloride [extracellular space]

417. MNXR159215_e
   L-Leucine [cytosol] + L-kynurenine [extracellular space] ⇌ L-kynurenine [cytosol] + L-Leucine [extracellular space]

418. MNXR191133_e
   H(+) [cytosol] + L-Leucine [cytosol] + ADP [cytosol] + phosphate [cytosol] ⇌ ATP [cytosol] + H2O [cytosol] + L-Leucine [extracellular space]

419. MNXR191135_e
   H(+) [cytosol] + L-Leucine [cytosol] ⇌ H(+) [extracellular space] + L-Leucine [extracellular space]

420. MNXR191137_e
   L-Leucine [cytosol] + Na(+) [cytosol] ⇌ L-Leucine [extracellular space] + Na(+) [extracellular space]

421. MNXR191139_e
   L-Leucine [cytosol] ⇌ L-Leucine [extracellular space]

422. MNXR191141_e
   H(+) [cytosol] + L-Leucine [extracellular space] ⇌ L-Leucine [cytosol] + H(+) [extracellular space]

423. MNXR94837_e
   L-Leucine [cytosol] + L-dopa [extracellular space] ⇌ L-dopa [cytosol] + L-Leucine [extracellular space]

424. MNXR97016_e
   L-Leucine [cytosol] + L-cystine [extracellular space] ⇌ L-cystine [cytosol] + L-Leucine [extracellular space]

425. MNXR97020_e
   L-serine [cytosol] + L-cystine [extracellular space] ⇌ L-cystine [cytosol] + L-serine [extracellular space]

426. MNXR104333_e
   2 Na(+) [cytosol] + chloride [cytosol] + L-serine [cytosol] ⇌ 2 Na(+) [extracellular space] + chloride [extracellular space] + L-serine [extracellular space]

427. MNXR100261_e
   Na(+) [cytosol] + L-glutamine [cytosol] ⇌ Na(+) [extracellular space] + L-glutamine [extracellular space]

428. MNXR100263_e
   H(+) [cytosol] + 2 Na(+) [extracellular space] + L-glutamine [extracellular space] ⇌ 2 Na(+) [cytosol] + L-glutamine [cytosol] + H(+) [extracellular space]

429. MNXR100285_e
   Na(+) [cytosol] + L-glutamate [cytosol] ⇌ Na(+) [extracellular space] + L-glutamate [extracellular space]

430. MNXR100302_e
   H(+) [cytosol] + 3 Na(+) [cytosol] + L-glutamate [cytosol] + K(+) [extracellular space] ⇌ K(+) [cytosol] + H(+) [extracellular space] + 3 Na(+) [extracellular space] + L-glutamate [extracellular space]

431. MNXR100316_e
   2 Na(+) [cytosol] + glycine betaine [cytosol] ⇌ 2 Na(+) [extracellular space] + glycine betaine [extracellular space]

432. MNXR100351_e
   Na(+) [cytosol] + glycine [cytosol] ⇌ Na(+) [extracellular space] + glycine [extracellular space]

433. MNXR100363_e
   H(+) [cytosol] + Na(+) [extracellular space] + glycine [extracellular space] ⇌ Na(+) [cytosol] + glycine [cytosol] + H(+) [extracellular space]

434. MNXR100369_e
   2 Na(+) [cytosol] + glycine [cytosol] + chloride [cytosol] ⇌ 2 Na(+) [extracellular space] + glycine [extracellular space] + chloride [extracellular space]

435. MNXR100370_e
   3 Na(+) [cytosol] + glycine [cytosol] + chloride [cytosol] ⇌ 3 Na(+) [extracellular space] + glycine [extracellular space] + chloride [extracellular space]

436. MNXR100435_e
   guanosine [cytosol] + Na(+) [cytosol] ⇌ guanosine [extracellular space] + Na(+) [extracellular space]

437. MNXR100436_e
   guanosine [cytosol] + 2 Na(+) [cytosol] ⇌ guanosine [extracellular space] + 2 Na(+) [extracellular space]

438. MNXR188161_e
   guanosine [cytosol] ⇌ guanosine [extracellular space]

439. MNXR188163_e
   H(+) [cytosol] + guanosine [cytosol] ⇌ H(+) [extracellular space] + guanosine [extracellular space]

440. MNXR189341_e
   H(+) [cytosol] + guanosine [extracellular space] ⇌ guanosine [cytosol] + H(+) [extracellular space]

441. MNXR194029_e
   H(+) [cytosol] + guanosine [cytosol] + ADP [cytosol] + phosphate [cytosol] ⇌ ATP [cytosol] + H2O [cytosol] + guanosine [extracellular space]

442. MNXR100485_e
   Na(+) [cytosol] + hydrogencarbonate [cytosol] ⇌ Na(+) [extracellular space] + hydrogencarbonate [extracellular space]

443. MNXR100573_e
   2 Na(+) [cytosol] + hydrogencarbonate [cytosol] ⇌ 2 Na(+) [extracellular space] + hydrogencarbonate [extracellular space]

444. MNXR100677_e
   Na(+) [cytosol] + L-homoserine [cytosol] ⇌ Na(+) [extracellular space] + L-homoserine [extracellular space]

445. MNXR100815_e
   2 Na(+) [cytosol] + L-isoleucine [cytosol] + chloride [cytosol] ⇌ 2 Na(+) [extracellular space] + L-isoleucine [extracellular space] + chloride [extracellular space]

446. MNXR100823_e
   Na(+) [cytosol] + L-isoleucine [cytosol] ⇌ Na(+) [extracellular space] + L-isoleucine [extracellular space]

447. MNXR100847_e
   myo-inositol [cytosol] + 2 Na(+) [cytosol] ⇌ myo-inositol [extracellular space] + 2 Na(+) [extracellular space]

448. MNXR100846_e
   H(+) [cytosol] + myo-inositol [cytosol] + ADP [cytosol] + phosphate [cytosol] ⇌ ATP [cytosol] + H2O [cytosol] + myo-inositol [extracellular space]

449. MNXR188261_e
   myo-inositol [cytosol] + Na(+) [cytosol] ⇌ myo-inositol [extracellular space] + Na(+) [extracellular space]

450. MNXR188263_e
   H(+) [cytosol] + myo-inositol [cytosol] ⇌ H(+) [extracellular space] + myo-inositol [extracellular space]

451. MNXR188269_e
   myo-inositol [cytosol] ⇌ myo-inositol [extracellular space]

452. MNXR100851_e
   inosine [cytosol] + Na(+) [cytosol] ⇌ inosine [extracellular space] + Na(+) [extracellular space]

453. MNXR100852_e
   inosine [cytosol] + 2 Na(+) [cytosol] ⇌ inosine [extracellular space] + 2 Na(+) [extracellular space]

454. MNXR105392_e
   inosine [cytosol] + adenosine [extracellular space] ⇌ adenosine [cytosol] + inosine [extracellular space]

455. MNXR188271_e
   inosine [cytosol] ⇌ inosine [extracellular space]

456. MNXR188273_e
   H(+) [cytosol] + inosine [cytosol] ⇌ H(+) [extracellular space] + inosine [extracellular space]

457. MNXR189339_e
   H(+) [cytosol] + inosine [extracellular space] ⇌ inosine [cytosol] + H(+) [extracellular space]

458. MNXR190593_e
   adenosine [cytosol] ⇌ adenosine [extracellular space]

459. MNXR190595_e
   H(+) [cytosol] + adenosine [cytosol] ⇌ H(+) [extracellular space] + adenosine [extracellular space]

460. MNXR95462_e
   adenosine [cytosol] + Na(+) [cytosol] ⇌ adenosine [extracellular space] + Na(+) [extracellular space]

461. MNXR95463_e
   adenosine [cytosol] + 2 Na(+) [cytosol] ⇌ adenosine [extracellular space] + 2 Na(+) [extracellular space]

462. MNXR101279_e
   Na(+) [cytosol] + (S)-lactate [cytosol] ⇌ Na(+) [extracellular space] + (S)-lactate [extracellular space]

463. MNXR101280_e
   2 Na(+) [cytosol] + (S)-lactate [cytosol] ⇌ 2 Na(+) [extracellular space] + (S)-lactate [extracellular space]

464. MNXR101368_e
   (S)-malate [cytosol] + Na(+) [cytosol] ⇌ (S)-malate [extracellular space] + Na(+) [extracellular space]

465. MNXR101343_e
   (S)-malate [cytosol] + L-glutamate [extracellular space] ⇌ L-glutamate [cytosol] + (S)-malate [extracellular space]

466. MNXR101344_e
   (S)-malate [cytosol] + isocitrate(3-) [extracellular space] ⇌ isocitrate(3-) [cytosol] + (S)-malate [extracellular space]

467. MNXR101346_e
   (S)-malate [cytosol] + oxaloacetate [extracellular space] ⇌ oxaloacetate [cytosol] + (S)-malate [extracellular space]

468. MNXR101348_e
   (S)-malate [cytosol] + sulfite [extracellular space] ⇌ sulfite [cytosol] + (S)-malate [extracellular space]

469. MNXR101349_e
   (S)-malate [cytosol] + sulfate [extracellular space] ⇌ sulfate [cytosol] + (S)-malate [extracellular space]

470. MNXR101367_e
   (S)-malate [cytosol] ⇌ (S)-malate [extracellular space]

471. MNXR101369_e
   2 H(+) [cytosol] + (S)-malate [cytosol] + Na(+) [extracellular space] + (S)-lactate [extracellular space] ⇌ Na(+) [cytosol] + (S)-lactate [cytosol] + 2 H(+) [extracellular space] + (S)-malate [extracellular space]

472. MNXR101370_e
   2 H(+) [cytosol] + (S)-malate [cytosol] ⇌ 2 H(+) [extracellular space] + (S)-malate [extracellular space]

473. MNXR101371_e
   3 H(+) [cytosol] + (S)-malate [cytosol] ⇌ 3 H(+) [extracellular space] + (S)-malate [extracellular space]

474. MNXR101372_e
   H(+) [cytosol] + (S)-malate [cytosol] ⇌ H(+) [extracellular space] + (S)-malate [extracellular space]

475. MNXR101373_e
   H(+) [cytosol] + (S)-malate [extracellular space] ⇌ (S)-malate [cytosol] + H(+) [extracellular space]

476. MNXR101374_e
   (S)-malate [cytosol] + phosphate [extracellular space] ⇌ phosphate [cytosol] + (S)-malate [extracellular space]

477. MNXR105394_e
   (S)-malate [cytosol] + fumarate [extracellular space] ⇌ fumarate [cytosol] + (S)-malate [extracellular space]

478. MNXR106260_e
   cis-aconitate [cytosol] + (S)-malate [extracellular space] ⇌ (S)-malate [cytosol] + cis-aconitate [extracellular space]

479. MNXR106253_e
   cis-aconitate [cytosol] + citrate [extracellular space] ⇌ citrate [cytosol] + cis-aconitate [extracellular space]

480. MNXR106254_e
   cis-aconitate [cytosol] + isocitrate(3-) [extracellular space] ⇌ isocitrate(3-) [cytosol] + cis-aconitate [extracellular space]

481. MNXR106258_e
   cis-aconitate [cytosol] + 2-oxoglutarate [extracellular space] ⇌ 2-oxoglutarate [cytosol] + cis-aconitate [extracellular space]

482. MNXR106259_e
   cis-aconitate [cytosol] + succinate [extracellular space] ⇌ succinate [cytosol] + cis-aconitate [extracellular space]

483. MNXR106261_e
   cis-aconitate [cytosol] + oxalate [extracellular space] ⇌ oxalate [cytosol] + cis-aconitate [extracellular space]

484. MNXR106269_e
   H(+) [cytosol] + cis-aconitate [cytosol] + 2-oxoglutarate [extracellular space] ⇌ 2-oxoglutarate [cytosol] + H(+) [extracellular space] + cis-aconitate [extracellular space]

485. MNXR106270_e
   H(+) [cytosol] + cis-aconitate [cytosol] + succinate [extracellular space] ⇌ succinate [cytosol] + H(+) [extracellular space] + cis-aconitate [extracellular space]

486. MNXR106271_e
   H(+) [cytosol] + cis-aconitate [cytosol] + (S)-malate [extracellular space] ⇌ (S)-malate [cytosol] + H(+) [extracellular space] + cis-aconitate [extracellular space]

487. MNXR106272_e
   H(+) [cytosol] + cis-aconitate [cytosol] + oxalate [extracellular space] ⇌ oxalate [cytosol] + H(+) [extracellular space] + cis-aconitate [extracellular space]

488. MNXR106274_e
   cis-aconitate [cytosol] + phosphoenolpyruvate [extracellular space] ⇌ phosphoenolpyruvate [cytosol] + cis-aconitate [extracellular space]

489. MNXR154366_e
   cis-aconitate [cytosol] + Na(+) [cytosol] ⇌ cis-aconitate [extracellular space] + Na(+) [extracellular space]

490. MNXR158082_e
   cis-aconitate [cytosol] + 3 Na(+) [cytosol] ⇌ cis-aconitate [extracellular space] + 3 Na(+) [extracellular space]

491. MNXR95381_e
   cis-aconitate [cytosol] ⇌ cis-aconitate [extracellular space]

492. MNXR101404_e
   D-mannose [cytosol] + Na(+) [cytosol] ⇌ D-mannose [extracellular space] + Na(+) [extracellular space]

493. MNXR134812_e
   H(+) [cytosol] + D-mannose [cytosol] + D-glucose [extracellular space] ⇌ D-glucose [cytosol] + H(+) [extracellular space] + D-mannose [extracellular space]

494. MNXR145540_e
   D-mannose [cytosol] ⇌ D-mannose [extracellular space]

495. MNXR188369_e
   H(+) [cytosol] + D-mannose [cytosol] + ADP [cytosol] + phosphate [cytosol] ⇌ ATP [cytosol] + H2O [cytosol] + D-mannose [extracellular space]

496. MNXR188371_e
   H(+) [cytosol] + D-mannose [cytosol] ⇌ H(+) [extracellular space] + D-mannose [extracellular space]

Subsystem: Transport